Cofactor and Prosthetic Group Biosynthesis in an organism that the file does not name (part 2 of 2)
Subsystem of test_dfba_model (Halo-GEM), a genome-scale metabolic model of an organism that the file does not name. It holds 220 reactions and 140 genes.

reaction | equation | compartment | EC | gene rule | PMID
Cobinamide adenyltransferase (No2) | pmet_BTUR2-RXN + 0.668824 prot_TD01GL002370 -> Adenosyl cobinamide + Inorganic triphosphate | cytosol | 2.5.1.17 | TD01GL002370 | -
Cobinamide adenyltransferase (reversible) (No2) | pmet_BTUR2-RXN_REV + 0.00606177 prot_TD01GL002370 -> ATP + Cobinamide + H+ | cytosol | 2.5.1.17 | TD01GL002370 | -
NAD diphosphatase (No2) | pmet_NADPYROPHOSPHAT-RXN + 0.0151099 prot_TD01GL001773 -> AMP + NMN + 2 H+ | cytosol | 3.6.1.22, 3.6.1.9 | TD01GL001773 | -
Hydroxymethylpyrimidine kinase (ATP) (arm) | ATP + 4-Amino-5-hydroxymethyl-2-methylpyrimidine -> pmet_OHMETPYRKIN-RXN | cytosol | - | - | -
Hydroxymethylpyrimidine kinase (ATP) (No1) | pmet_OHMETPYRKIN-RXN + 0.00779175 prot_TD01GL000220 -> ADP + 4-Amino-2-methyl-5-phosphomethylpyrimidine + H+ | cytosol | 2.7.1.49 | TD01GL000220 | -
Phosphomethylpyrimidine kinase (arm) | 4-Amino-2-methyl-5-phosphomethylpyrimidine + ATP -> pmet_PYRIMSYN3-RXN | cytosol | - | - | -
Phosphomethylpyrimidine kinase (No1) | pmet_PYRIMSYN3-RXN + 0.0561715 prot_TD01GL000220 -> ADP + 2-Methyl-4-amino-5-hydroxymethylpyrimidine diphosphate | cytosol | 2.7.4.7 | TD01GL000220 | -
2-Methyl-4-amino-5-hydroxymethylpyrimidine diphosphatase (No1) | 2-Methyl-4-amino-5-hydroxymethylpyrimidine diphosphate + H2O + 8.79098e-07 prot_TD01GL001105 -> 4-Amino-2-methyl-5-phosphomethylpyrimidine + Phosphate + H+ | cytosol | 3.6.1.- | TD01GL001105 | -
Phosphomethylpyrimidine kinase (No2) | pmet_PYRIMSYN3-RXN + 7.5598e-05 prot_TD01GL003798 -> ADP + 2-Methyl-4-amino-5-hydroxymethylpyrimidine diphosphate | cytosol | 2.7.4.7 | TD01GL003798 | -
Phosphomethylpyrimidine kinase (No3) | pmet_PYRIMSYN3-RXN + 3.54034e-07 prot_TD01GL000948 -> ADP + 2-Methyl-4-amino-5-hydroxymethylpyrimidine diphosphate | cytosol | 2.7.4.7 | TD01GL000948 | -
Phosphomethylpyrimidine kinase (No4) | pmet_PYRIMSYN3-RXN + 0.00739082 prot_TD01GL003691 -> ADP + 2-Methyl-4-amino-5-hydroxymethylpyrimidine diphosphate | cytosol | 2.7.4.7 | TD01GL003691 | -
Hydroxymethylpyrimidine kinase (ATP) (No2) | pmet_OHMETPYRKIN-RXN + 0.000938665 prot_TD01GL003798 -> ADP + 4-Amino-2-methyl-5-phosphomethylpyrimidine + H+ | cytosol | 2.7.1.49 | TD01GL003798 | -
Hydroxymethylpyrimidine kinase (ATP) (No3) | pmet_OHMETPYRKIN-RXN + 0.0018522 prot_TD01GL000948 -> ADP + 4-Amino-2-methyl-5-phosphomethylpyrimidine + H+ | cytosol | 2.7.1.49 | TD01GL000948 | -
Hydroxymethylpyrimidine kinase (ATP) (No4) | pmet_OHMETPYRKIN-RXN + 0.000313471 prot_TD01GL003691 -> ADP + 4-Amino-2-methyl-5-phosphomethylpyrimidine + H+ | cytosol | 2.7.1.49 | TD01GL003691 | -
Glutamyl-tRNA reductase (No1) | L-Glutamyl-tRNA(Glu) + NADPH + H+ + 3.73442e-06 prot_TD01GL001188 -> TRNA (Glu) + L-Glutamate 1-semialdehyde + NADP+ | cytosol | 1.2.1.70 | TD01GL001188 | -
Glutamate-1-semialdehyde aminotransferase (No1) | L-Glutamate 1-semialdehyde + 5.44765e-07 prot_TD01GL003799 -> 5-Amino-4-oxopentanoate | cytosol | 5.4.3.8 | TD01GL003799 | -
Glutamate-1-semialdehyde aminotransferase (reversible) (No1) | 5-Amino-4-oxopentanoate + 0.00012428 prot_TD01GL003799 -> L-Glutamate 1-semialdehyde | cytosol | 5.4.3.8 | TD01GL003799 | -
Porphobilinogen synthase (No1) | 2 5-Amino-4-oxopentanoate + 2.16762e-07 prot_TD01GL003121 -> 2 H2O + Porphobilinogen + H+ | cytosol | 4.2.1.24 | TD01GL003121 | -
Hydroxymethylbilane synthase (No1) | H2O + 4 Porphobilinogen + 0.00927684 prot_TD01GL003707 -> 4 Ammonium + Hydroxymethylbilane | cytosol | 2.5.1.61, 4.3.1.8 | TD01GL003707 | -
Uroporphyrinogen-III synthase (No1) | Hydroxymethylbilane + 0.000358845 prot_TD01GL003708 -> H2O + Uroporphyrinogen III | cytosol | 4.2.1.75 | TD01GL003708 | -
Uroporphyrinogen decarboxylase (uroporphyrinogen III) (No1) | 4 H+ + Uroporphyrinogen III + 6.54536e-05 prot_TD01GL003637 -> 4 CO2 + Coproporphyrinogen III | cytosol | 4.1.1.37 | TD01GL003637 | -
Coproporphyrinogen oxidase (O2 required) (No1) | Coproporphyrinogen III + O2 + 2 H+ + 9.82766e-07 prot_TD01GL000640 -> 2 CO2 + 2 H2O + Protoporphyrinogen IX | cytosol | 1.3.3.3 | TD01GL000640 | -
NAD kinase (No1) | ATP + NAD+ + 0.000200291 prot_TD01GL001357 -> ADP + NADP+ + H+ | cytosol | 2.7.1.23 | TD01GL001357 | -
Isochorismatase (No1) | H2O + Isochorismate + 3.12717e-06 prot_TD01GL000394 -> 2,3-Dihydro-2,3-dihydroxybenzoate + Pyruvate | cytosol | 3.3.2.1 | TD01GL000394 | -
GTP cyclohydrolase II (25drapp) (arm) | 3 H2O + GTP -> pmet_GTP-CYCLOHYDRO-II-RXN | cytosol | - | - | -
GTP cyclohydrolase II (25drapp) (No1) | pmet_GTP-CYCLOHYDRO-II-RXN + 0.000144444 prot_TD01GL002573 -> Formate + 2,5-Diamino-6-(ribosylamino)-4-(3H)-pyrimidinone 5'-phosphate + Diphosphate + 2 H+ | cytosol | 3.5.4.25 | TD01GL002573 | -
Diaminohydroxyphosphoribosylaminopryrimidine deaminase (25drapp) (No1) | H2O + 2,5-Diamino-6-(ribosylamino)-4-(3H)-pyrimidinone 5'-phosphate + H+ + 2.61212e-05 prot_TD01GL002574 -> Ammonium + 5-Amino-6-(5'-phosphoribosylamino)uracil | cytosol | 3.5.4.26 | TD01GL002574 | -
5-amino-6-(5-phosphoribosylamino)uracil reductase (No1) | 5-Amino-6-(5'-phosphoribosylamino)uracil + NADPH + H+ + 3.08112e-06 prot_TD01GL002574 -> 5-Amino-6-(5'-phosphoribitylamino)uracil + NADP+ | cytosol | 1.1.1.193 | TD01GL002574 | -
Pyrimidine phosphatase (No1) | 5-Amino-6-(5'-phosphoribitylamino)uracil + H2O + 1.6696e-06 prot_TD01GL003699 -> 4-(1-D-Ribitylamino)-5-aminouracil + Phosphate | cytosol | 3.1.3.-, 3.1.3.104 | TD01GL003699 | -
GTP cyclohydrolase II (25drapp) (No2) | pmet_GTP-CYCLOHYDRO-II-RXN + 7.81886e-07 prot_TD01GL000975 -> Formate + 2,5-Diamino-6-(ribosylamino)-4-(3H)-pyrimidinone 5'-phosphate + Diphosphate + 2 H+ | cytosol | 3.5.4.25 | TD01GL000975 | -
GTP cyclohydrolase II (25drapp) (No3) | pmet_GTP-CYCLOHYDRO-II-RXN + 6.69324e-05 prot_TD01GL003636 -> Formate + 2,5-Diamino-6-(ribosylamino)-4-(3H)-pyrimidinone 5'-phosphate + Diphosphate + 2 H+ | cytosol | 3.5.4.25 | TD01GL003636 | -
FAD reductase (No1) | FAD + NADH + H+ + 1.25784e-06 prot_TD01GL000544 -> FADH2 + NAD+ | cytosol | 1.5.1.36, 1.5.1.37, 1.5.1.45 | TD01GL000544 | -
Fe(III) reduction | FADH2 + 2 Iron (Fe3+) -> FAD + 2 Fe2+ + 2 H+ | cytosol | - | TD01GL000544 | -
GTP diphosphokinase (No1) | ATP + GTP + 1.51783e-06 prot_TD01GL002220 -> AMP + Guanosine 3'-diphosphate 5'-triphosphate + H+ | cytosol | 2.7.6.5 | TD01GL002220 | -
Guanosine 3'-diphosphate 5'-triphosphate 3'-diphosphatase (No1) | H2O + Guanosine 3'-diphosphate 5'-triphosphate + 0.0119027 prot_TD01GL003751 -> GTP + Diphosphate | cytosol | 3.1.7.2 | TD01GL003751 | -
GDP diphosphokinase (arm) | ATP + GDP -> pmet_GDPPYPHOSKIN-RXN | cytosol | - | - | -
GDP diphosphokinase (No1) | pmet_GDPPYPHOSKIN-RXN + 0.000483686 prot_TD01GL003751 -> AMP + Guanosine 3',5'-bis(diphosphate) + H+ | cytosol | 2.7.6.5 | TD01GL003751 | -
Guanosine-3',5'-bis(diphosphate) 3'-diphosphatase (No1) | H2O + Guanosine 3',5'-bis(diphosphate) + 0.0108839 prot_TD01GL003751 -> GDP + Diphosphate | cytosol | 3.1.7.2 | TD01GL003751 | -
GDP diphosphokinase (No2) | pmet_GDPPYPHOSKIN-RXN + 0.000128036 prot_TD01GL002220 -> AMP + Guanosine 3',5'-bis(diphosphate) + H+ | cytosol | 2.7.6.5 | TD01GL002220 | -
Hydroxyethylthiazole kinase (No1) | ATP + 4-Methyl-5-(2-hydroxyethyl)-thiazole + 0.000266341 prot_TD01GL000221 -> ADP + H+ + 4-Methyl-5-(2-phosphoethyl)-thiazole | cytosol | 2.7.1.50 | TD01GL000221 | -
Acyl-carrier protein synthase (No1) | CoA + Apoprotein + 0.0105212 prot_TD01GL002224 -> Adenosine 3',5'-bisphosphate + Acyl carrier protein + H+ | cytosol | 2.7.8.7 | TD01GL002224 | -
4-amino-4-deoxychorismate synthase (No1) | Chorismate + L-Glutamine + 7.50096e-05 prot_TD01GL001226 + 0.000162582 prot_TD01GL001246 -> 4-amino-4-deoxychorismate + L-Glutamate | cytosol | 2.6.1.85 | TD01GL001226 and TD01GL001246 | -
4-aminobenzoate synthase (arm) | 4-amino-4-deoxychorismate -> pmet_ADCLY-RXN | cytosol | - | - | -
4-aminobenzoate synthase (No1) | pmet_ADCLY-RXN + 0.0459154 prot_TD01GL002264 -> 4-Aminobenzoate + H+ + Pyruvate | cytosol | 4.1.3.38 | TD01GL002264 | -
Dihydropteroate synthase (No1) | 6-hydroxymethyl-dihydropterin pyrophosphate + 4-Aminobenzoate + 2.75817e-08 prot_TD01GL000356 -> Dihydropteroate + Diphosphate | cytosol | 2.5.1.15 | TD01GL000356 | -
Dihydrofolate synthase (No1) | ATP + Dihydropteroate + L-Glutamate + 7.91208e-06 prot_TD01GL001637 -> ADP + Phosphate + 7,8-Dihydrofolate + H+ | cytosol | 6.3.2.12, 6.3.2.17 | TD01GL001637 | -
Dihydrofolate reductase (No1) | 7,8-Dihydrofolate + NADPH + H+ + 0.0320538 prot_TD01GL002539 -> NADP+ + 5,6,7,8-Tetrahydrofolate | cytosol | 1.5.1.3 | TD01GL002539 | -
Dihydrofolate reductase (reversible) (No1) | NADP+ + 5,6,7,8-Tetrahydrofolate + 0.00113427 prot_TD01GL002539 -> 7,8-Dihydrofolate + NADPH + H+ | cytosol | 1.5.1.3 | TD01GL002539 | -
P-aminobenzoyl-glutamate hydrolase (reversible) | L-Glutamate + 4-Aminobenzoate -> 4-aminobenzoyl-glutamate + H2O | cytosol | - | TD01GL003514 | -
P-aminobenzoyl-glutamate hydrolase | 4-aminobenzoyl-glutamate + H2O -> L-Glutamate + 4-Aminobenzoate | cytosol | - | TD01GL003514 | -
O-Phospho-4-hydroxy-L-threonine:2-oxoglutarate aminotransferase (No1) | 2-Oxo-3-hydroxy-4-phosphobutanoate + L-Glutamate + 0.000782224 prot_TD01GL002006 -> 2-Oxoglutarate + O-Phospho-4-hydroxy-L-threonine | cytosol | 2.6.1.52 | TD01GL002006 | -
O-Phospho-4-hydroxy-L-threonine:2-oxoglutarate aminotransferase (reversible) (No1) | 2-Oxoglutarate + O-Phospho-4-hydroxy-L-threonine + 2.30519e-05 prot_TD01GL002006 -> 2-Oxo-3-hydroxy-4-phosphobutanoate + L-Glutamate | cytosol | 2.6.1.52 | TD01GL002006 | -
Erythronate 4-phosphate (4per) dehydrogenase (reversible) (No1) | 2-Oxo-3-hydroxy-4-phosphobutanoate + NADH + H+ + 1.72765e-07 prot_TD01GL001125 -> 4-Phospho-D-erythronate + NAD+ | cytosol | 1.1.1.290 | TD01GL001125 | -
Erythrose 4-phosphate dehydrogenase (reversible) (arm) | 4-Phospho-D-erythronate + NADH + 2 H+ -> pmet_ERYTH4PDEHYDROG-RXN_REV | cytosol | - | - | -
Erythrose 4-phosphate dehydrogenase (reversible) (No1) | pmet_ERYTH4PDEHYDROG-RXN_REV + 9.8663e-07 prot_TD01GL000050 -> H2O + D-Erythrose 4-phosphate + NAD+ | cytosol | 1.2.1.72 | TD01GL000050 | -
Erythrose 4-phosphate dehydrogenase (arm) | H2O + D-Erythrose 4-phosphate + NAD+ -> pmet_ERYTH4PDEHYDROG-RXN | cytosol | - | - | -
Erythrose 4-phosphate dehydrogenase (No1) | pmet_ERYTH4PDEHYDROG-RXN + 3.43219e-09 prot_TD01GL000050 -> 4-Phospho-D-erythronate + NADH + 2 H+ | cytosol | 1.2.1.72 | TD01GL000050 | -
Erythronate 4-phosphate (4per) dehydrogenase (No1) | 4-Phospho-D-erythronate + NAD+ + 0.000330298 prot_TD01GL001125 -> 2-Oxo-3-hydroxy-4-phosphobutanoate + NADH + H+ | cytosol | 1.1.1.290 | TD01GL001125 | -
Erythrose 4-phosphate dehydrogenase (No2) | pmet_ERYTH4PDEHYDROG-RXN + 3.89844e-07 prot_TD01GL001412 -> 4-Phospho-D-erythronate + NADH + 2 H+ | cytosol | 1.2.1.72 | TD01GL001412 | -
Erythrose 4-phosphate dehydrogenase (reversible) (No2) | pmet_ERYTH4PDEHYDROG-RXN_REV + 2.32016e-07 prot_TD01GL001412 -> H2O + D-Erythrose 4-phosphate + NAD+ | cytosol | 1.2.1.72 | TD01GL001412 | -
Gamma-glutamylcysteine synthetase (No1) | ATP + L-Cysteine + L-Glutamate + 1.3888e-05 prot_TD01GL002556 -> ADP + Phosphate + Gamma-L-Glutamyl-L-cysteine + H+ | cytosol | 6.3.2.2 | TD01GL002556 | -
Glutathione synthetase (No1) | ATP + Glycine + Gamma-L-Glutamyl-L-cysteine + 4.22286e-05 prot_TD01GL000036 -> ADP + Phosphate + Reduced glutathione + H+ | cytosol | 6.3.2.3 | TD01GL000036 | -
Glutathione oxidoreductase (reversible) (No1) | 2 Reduced glutathione + NADP+ + 1.60569e-05 prot_TD01GL001861 -> NADPH + Oxidized glutathione + H+ | cytosol | 1.8.1.7 | TD01GL001861 | -
Glutathione oxidoreductase (No1) | NADPH + Oxidized glutathione + H+ + 7.52875e-07 prot_TD01GL001861 -> 2 Reduced glutathione + NADP+ | cytosol | 1.8.1.7 | TD01GL001861 | -
4-aminobenzoate synthase (No2) | pmet_ADCLY-RXN + 0.000522752 prot_TD01GL003741 -> 4-Aminobenzoate + H+ + Pyruvate | cytosol | 4.1.3.38 | TD01GL003741 | -
Chorismate pyruvate lyase (arm) | Chorismate -> pmet_CHORPYRLY-RXN | cytosol | - | - | -
Chorismate pyruvate lyase (No1) | pmet_CHORPYRLY-RXN + 0.00100141 prot_TD01GL002264 -> 4-Hydroxybenzoate + Pyruvate | cytosol | 4.1.3.40 | TD01GL002264 | -
Hydroxybenzoate octaprenyltransferase (No1) | 4-Hydroxybenzoate + All-trans-Octaprenyl diphosphate + 4.92929e-07 prot_TD01GL003740 -> 3-Octaprenyl-4-hydroxybenzoate + Diphosphate | cytosol | 2.5.1.39 | TD01GL003740 | -
Octaprenyl-hydroxybenzoate decarboxylase (No1) | 3-Octaprenyl-4-hydroxybenzoate + H+ + 9.54082e-07 prot_TD01GL000543 -> 2-Octaprenylphenol + CO2 | cytosol | 4.1.1.98 | TD01GL000543 | -
2-Octaprenylphenol hydroxylase (NADPH) | 2-Octaprenylphenol + NADPH + O2 + H+ -> 2-Octaprenyl-6-hydroxyphenol + H2O + NADP+ | cytosol | - | TD01GL000027 | -
Chorismate pyruvate lyase (No2) | pmet_CHORPYRLY-RXN + 2.54674e-06 prot_TD01GL003741 -> 4-Hydroxybenzoate + Pyruvate | cytosol | 4.1.3.40 | TD01GL003741 | -
1-hydroxy-2-methyl-2-(E)-butenyl 4-diphosphate reductase (dmpp) (No1) | 1-hydroxy-2-methyl-2-(E)-butenyl 4-diphosphate + NADH + H+ + 2.41571e-06 prot_TD01GL003246 -> H2O + Dimethylallyl diphosphate + NAD+ | cytosol | 1.17.1.2 | TD01GL003246 | -
Dimethylallyltranstransferase (No1) | Dimethylallyl diphosphate + Isopentenyl diphosphate + 1.71276e-06 prot_TD01GL003631 -> Geranyl diphosphate + Diphosphate | cytosol | 2.5.1.1 | TD01GL003631 | -
Geranyltranstransferase (No1) | Isopentenyl diphosphate + Geranyl diphosphate + 0.000288836 prot_TD01GL003631 -> Farnesyl diphosphate + Diphosphate | cytosol | 2.5.1.10 | TD01GL003631 | -
Undecaprenyl diphosphate synthase (No1) | 8 Isopentenyl diphosphate + Farnesyl diphosphate + 0.000499849 prot_TD01GL000527 -> Undecaprenyl diphosphate + 8 Diphosphate | cytosol | 2.5.1.-, 2.5.1.31 | TD01GL000527 | -
Octaprenyl pyrophosphate synthase (No1) | 5 Isopentenyl diphosphate + Farnesyl diphosphate + 2.97037e-05 prot_TD01GL000296 -> All-trans-Octaprenyl diphosphate + 5 Diphosphate | cytosol | 2.5.1.90 | TD01GL000296 | -
1,4-dihydroxy-2-naphthoate octaprenyltransferase (No1) | 1,4-Dihydroxy-2-naphthoate + All-trans-Octaprenyl diphosphate + H+ + 0.000220842 prot_TD01GL002100 -> CO2 + 2-Demethylmenaquinol 8 + Diphosphate | cytosol | 2.5.1.74 | TD01GL002100 | -
1-hydroxy-2-methyl-2-(E)-butenyl 4-diphosphate reductase (ipdp) (No1) | 1-hydroxy-2-methyl-2-(E)-butenyl 4-diphosphate + NADH + H+ + 0.000130487 prot_TD01GL003246 -> H2O + Isopentenyl diphosphate + NAD+ | cytosol | 1.17.1.2 | TD01GL003246 | -
Aspartate 1-decarboxylase (No1) | L-Aspartate + H+ + 1.07149e-06 prot_TD01GL000368 -> Beta-Alanine + CO2 | cytosol | 4.1.1.11, 4.1.1.15 | TD01GL000368 | -
Pantothenate synthase (No1) | ATP + Beta-Alanine + (R)-Pantoate + 0.000753665 prot_TD01GL000369 -> AMP + (R)-Pantothenate + Diphosphate + H+ | cytosol | 6.3.2.1 | TD01GL000369 | -
Pantothenate kinase | ATP + (R)-Pantothenate -> D-4'-Phosphopantothenate + ADP + H+ | cytosol | 2.7.1.33 | - | -
Phosphopantothenate-cysteine ligase (No1) | D-4'-Phosphopantothenate + CTP + L-Cysteine + 0.0454476 prot_TD01GL000506 -> CMP + Diphosphate + H+ + N-((R)-4-Phosphopantothenoyl)-L-cysteine | cytosol | 6.3.2.5 | TD01GL000506 | -
Phosphopantothenoylcysteine decarboxylase (No1) | H+ + N-((R)-4-Phosphopantothenoyl)-L-cysteine + 0.000214439 prot_TD01GL000506 -> CO2 + Pantetheine 4'-phosphate | cytosol | 4.1.1.36 | TD01GL000506 | -
Pantetheine-phosphate adenylyltransferase (No1) | ATP + Pantetheine 4'-phosphate + H+ + 0.00012106 prot_TD01GL003142 -> Dephospho-CoA + Diphosphate | cytosol | 2.7.7.3 | TD01GL003142 | -
Dephospho-CoA kinase (No1) | ATP + Dephospho-CoA + 5.03483e-07 prot_TD01GL001995 -> ADP + CoA + H+ | cytosol | 2.7.1.24 | TD01GL001995 | -
3-methyl-2-oxobutanoate hydroxymethyltransferase (No1) | 3-Methyl-2-oxobutanoate + H2O + 5,10-Methylenetetrahydrofolate + 0.000213984 prot_TD01GL000370 -> 2-Dehydropantoate + 5,6,7,8-Tetrahydrofolate | cytosol | 2.1.2.11 | TD01GL000370 | -
2-dehydropantoate 2-reductase (arm) | 2-Dehydropantoate + NADPH + H+ -> pmet_2-DEHYDROPANTOATE-REDUCT-RXN | cytosol | - | - | -
2-dehydropantoate 2-reductase (No1) | pmet_2-DEHYDROPANTOATE-REDUCT-RXN + 0.00253067 prot_TD01GL002191 -> (R)-Pantoate + NADP+ | cytosol | 1.1.1.169 | TD01GL002191 | -
2-dehydropantoate 2-reductase (No2) | pmet_2-DEHYDROPANTOATE-REDUCT-RXN + 2.7768e-06 prot_TD01GL003199 -> (R)-Pantoate + NADP+ | cytosol | 1.1.1.169 | TD01GL003199 | -
GTP cyclohydrolase I (No1) | H2O + GTP + 3.18474e-05 prot_TD01GL002049 -> Formate + 2-Amino-4-hydroxy-6-(erythro-1,2,3-trihydroxypropyl)dihydropteridine triphosphate + H+ | cytosol | 3.5.4.16 | TD01GL002049 | -
Dihydroneopterin triphosphate pyrophosphatase (No1) | H2O + 2-Amino-4-hydroxy-6-(erythro-1,2,3-trihydroxypropyl)dihydropteridine triphosphate + 2.23435e-07 prot_TD01GL002290 -> Dihydroneopterin monophosphate + Diphosphate + H+ | cytosol | 3.6.1.67 | TD01GL002290 | -
Dihydroneopterin monophosphate dephosphorylase | H2O + Dihydroneopterin monophosphate -> Dihydroneopterin + Phosphate | cytosol | 3.6.1.- | - | -
Dihydroneopterin epimerase | Dihydroneopterin -> Dihydromonapterin | cytosol | - | TD01GL002908 | -
Dihydroneopterin epimerase (reversible) | Dihydromonapterin -> Dihydroneopterin | cytosol | - | TD01GL002908 | -
Dihydroneopterin aldolase reversible (No1) | Dihydroneopterin + 3.02651e-06 prot_TD01GL002908 -> 6-hydroxymethyl dihydropterin + Glycolaldehyde | cytosol | 4.1.2.25 | TD01GL002908 | -
6-hydroxymethyl-dihydropterin pyrophosphokinase (No1) | 6-hydroxymethyl dihydropterin + ATP + 2.97689e-05 prot_TD01GL000371 -> AMP + 6-hydroxymethyl-dihydropterin pyrophosphate + H+ | cytosol | 2.7.6.3 | TD01GL000371 | -
Dihydroneopterin aldolase reversible (reversible) (No1) | 6-hydroxymethyl dihydropterin + Glycolaldehyde + 0.00176539 prot_TD01GL002908 -> Dihydroneopterin | cytosol | 4.1.2.25 | TD01GL002908 | -
L-aspartate oxidase (No1) | L-Aspartate + O2 + 0.00398315 prot_TD01GL001260 -> Hydrogen peroxide + Iminoaspartate + H+ | cytosol | 1.4.3.16 | TD01GL001260 | -
Quinolinate synthase (No1) | Dihydroxyacetone phosphate + Iminoaspartate + 1.94595e-06 prot_TD01GL003092 -> 2 H2O + Phosphate + Quinolinate | cytosol | 2.5.1.72 | TD01GL003092 | -
Nicotinate-nucleotide diphosphorylase (carboxylating) (No1) | 2 H+ + 5-Phospho-alpha-D-ribose 1-diphosphate + Quinolinate + 0.000139095 prot_TD01GL003065 -> CO2 + Nicotinate D-ribonucleotide + Diphosphate | cytosol | 2.4.2.19 | TD01GL003065 | -
L-aspartate oxidase | L-Aspartate + Ubiquinone-8 -> Ubiquinol-8 + Iminoaspartate + H+ | cytosol | - | TD01GL001260 | -
L-aspartate oxidase | Menaquinone 8 + L-Aspartate -> Iminoaspartate + H+ + Menaquinol 8 | cytosol | - | TD01GL001260 | -
L-aspartate oxidase (No1) | Fumarate + L-Aspartate + 1.82429e-05 prot_TD01GL001260 -> Iminoaspartate + H+ + Succinate | cytosol | 1.5.99.- | TD01GL001260 | -
4-amino-2-methyl-5-phosphomethylpyrimidine synthetase | H2O + NAD+ + 5-amino-1-(5-phospho-D-ribosyl)imidazole -> 4-Amino-2-methyl-5-phosphomethylpyrimidine + 2 Formate + NADH + 3 H+ | cytosol | - | TD01GL000947 | -
Glutathione hydralase (periplasmic) (No1) | H2O + Reduced glutathione + 1.17532e-06 prot_TD01GL000328 -> Cys Gly + L-Glutamate | periplasm | 3.4.19.-, 3.4.19.13 | TD01GL000328 | -
7-cyano-7-carbaguanine synthase (No1) | Ammonium + ATP + 7-deaza-7-carboxyguanine + 7.57628e-05 prot_TD01GL001692 -> 7-cyano-7-carbaguanine + ADP + H2O + Phosphate + H+ | cytosol | 6.3.4.20 | TD01GL001692 | -
7-cyano-7-deazaguanine reductase (No1) | 7-cyano-7-carbaguanine + 2 NADPH + 3 H+ + 0.00016272 prot_TD01GL001134 -> 7-aminomethyl-7-deazaguanine + 2 NADP+ | cytosol | 1.7.1.13 | TD01GL001134 | -
Cyclic pyranopterin monophosphate synthase (No1) | H2O + GTP + 0.000271562 prot_TD01GL001672 + 0.000213643 prot_TD01GL002101 -> Cyclic pyranopterin monophosphate + Diphosphate | cytosol | 4.1.99.18 | TD01GL001672 and TD01GL002101 | -
Lipoyl(octanoyl) transferase | H+ + Octanoyl-ACP (n-C8:0ACP) -> Acyl carrier protein + Octanoate (protein bound) | cytosol | - | TD01GL001569 | -
NAD synthase (nh3) (No1) | Ammonium + ATP + Deamino-NAD+ + 3.48318e-07 prot_TD01GL003209 -> AMP + NAD+ + Diphosphate + H+ | cytosol | 6.3.1.5, 6.3.5.1 | TD01GL003209 | -
Formaldehyde dehydrogenase (No1) | NAD+ + Hydroxymethylglutathione + 0.0239584 prot_TD01GL002898 -> S-Formylglutathione + NADH + H+ | cytosol | 1.1.1.-, 1.1.1.284 | TD01GL002898 | -
Formaldehyde dehydrogenase (reversible) (No1) | S-Formylglutathione + NADH + H+ + 0.001648 prot_TD01GL002898 -> NAD+ + Hydroxymethylglutathione | cytosol | 1.1.1.-, 1.1.1.284 | TD01GL002898 | -
S-Formylglutathione hydralase (No1) | H2O + S-Formylglutathione + 0.000103482 prot_TD01GL002897 -> Formate + Reduced glutathione + H+ | cytosol | 3.1.2.12 | TD01GL002897 | -